AGORA2 Lactobacillus paracasei subsp paracasei Lpp74: Glycerophospholipid metabolism
Organism: Lactobacillus paracasei subsp paracasei Lpp74
130 reactions and 54 genes.
Reactions are grouped by the subsystem they have in other AGORA2 strains.

- 14-methyl-hexa-decanoyl-ACP + CoA <-> acyl carrier protein + fa12coa,Anteiso-C17:0 CoA Anteisoheptadecanoyl-CoA in the cytoplasm. 14-methyl-hexa-decanoyl-ACP[acyl-carrier-protein] transferase (EC 2.3.1.180), encoded by LPP74_RS07655.
- 2-methylbutanoyl-CoA(4-) + acyl carrier protein <-> 2-methylbutanoyl-ACP,2-methylbutyryl-ACP + CoA in the cytoplasm. 2-methylbutanoyl-CoA[acyl-carrier-protein] transferase (EC 2.3.1.180), encoded by LPP74_RS07655.
- 12-methyl-tetra-decanoyl-ACP + CoA <-> acyl carrier protein + fa4coa,Anteiso-C15:0 CoA Anteisopentadecanoyl-CoA in the cytoplasm. 12-methyl-tetra-decanoyl-ACP[acyl-carrier-protein] transferase (EC 2.3.1.180), encoded by LPP74_RS07655.
- acyl carrier protein + isobutyryl-CoA(4-) <-> 2-methylpropionyl-ACP,isobutyryl-ACP + CoA in the cytoplasm. 2-methylpropionyl-CoA[acyl-carrier-protein] transferase (EC 2.3.1.180), encoded by LPP74_RS07655.
- 14-methyl-pentadecanoyl-ACP + CoA <-> acyl carrier protein + fa6coa,Iso-C16:0 CoA Isohexadecanoyl-CoA in the cytoplasm. 14-methyl-pentadecanoyl-ACP[acyl-carrier-protein] transferase (EC 2.3.1.180), encoded by LPP74_RS07655.
- 15-methyl-hexa-decanoyl-ACP + CoA <-> acyl carrier protein + fa11coa, Iso-C17:0 CoA Isoheptadecanoyl-CoA in the cytoplasm. 15-methyl-hexa-decanoyl-ACP[acyl-carrier-protein] transferase (EC 2.3.1.180), encoded by LPP74_RS07655.
- 13-methyl-tetra-decanoyl-ACP + CoA <-> acyl carrier protein + fa3coa,Iso-C15:0 CoA Isopentadecanoyl-CoA in the cytoplasm. 13-methyl-tetra-decanoyl-ACP[acyl-carrier-protein] transferase (EC 2.3.1.180), encoded by LPP74_RS07655.
- 12-methyl-tridecanoyl-ACP + CoA <-> acyl carrier protein + fa1coa,Iso-C14:0 CoA Isotetradecanoyl-CoA in the cytoplasm. 12-methyl-tridecanoyl-ACP[acyl-carrier-protein] transferase (EC 2.3.1.180), encoded by LPP74_RS07655.
- acyl carrier protein + Isovaleryl-CoA <-> 3-methylbutanoyl-ACP,isovaleryl-ACP + CoA in the cytoplasm. 3-methylbutanoyl-CoA[acyl-carrier-protein] transferase (EC 2.3.1.180), encoded by LPP74_RS07655.
- CoA + Palmitoyl-ACP (n-C16:0ACP) <-> acyl carrier protein + Palmitoyl-CoA (n-C16:0CoA) in the cytoplasm. hexadecanoyl-ACP[acyl-carrier-protein] transferase (EC 2.3.1.180), encoded by LPP74_RS07655.
- CoA + Octadecanoyl-ACP (n-C18:0ACP) <-> acyl carrier protein + Stearoyl-CoA (n-C18:0CoA) in the cytoplasm. stearyl-ACP[acyl-carrier-protein] transferase (EC 2.3.1.180), encoded by LPP74_RS07655.
- CoA + Myristoyl-ACP (n-C14:0ACP) <-> acyl carrier protein + Tetradecanoyl-CoA (n-C14:0CoA) in the cytoplasm. tetradecanoyl-ACP[acyl-carrier-protein] transferase (EC 2.3.1.180), encoded by LPP74_RS07655.
- 1-tetradecanoyl-sn-glycerol 3-phosphate + Tetradecanoyl-CoA (n-C14:0CoA) -> CoA + 1,2-ditetradecanoyl-sn-glycerol 3-phosphate in the cytoplasm. myristoyl-1-acylglycerol-3-phosphate O-acyltransferase (EC 2.3.1.51), encoded by WP_003569724.1 or WP_003575293.1 or WP_003564418.1 or LPP74_RS02845.
- CTP + H+ + 1,2-ditetradecanoyl-sn-glycerol 3-phosphate -> CDP-1,2-ditetradecanoylglycerol + Diphosphate in the cytoplasm. CDP-diacylglycerol synthetase (n-C14:0) (EC 2.7.7.41), encoded by WP_003565800.1 or LPP74_RS03685.
- CDP-1,2-ditetradecanoylglycerol + Glycerol 3-phosphate -> CMP + H+ + Phosphatidylglycerophosphate (ditetradecanoyl, n-C14:0) in the cytoplasm. Phosphatidylglycerol synthase (n-C14:0) (EC 2.7.8.5), encoded by LPP74_RS11260 or WP_003569518.1.
- H2O + Phosphatidylglycerophosphate (ditetradecanoyl, n-C14:0) -> Phosphatidylglycerol (ditetradecanoyl, n-C14:0) + phosphate in the cytoplasm. phosphatidylglycerol phosphate phosphatase (n-C14:0) (EC 3.1.3.27), encoded by WP_003566812.1.
- 2 Phosphatidylglycerol (ditetradecanoyl, n-C14:0) <-> cardiolipin (tetratetradecanoyl, n-C14:0) + Glycerol in the cytoplasm. myristoyl-cardiolipin synthase (EC 2.7.8.-), encoded by LPP74_RS08675 or LPP74_RS01545.
- 2 Phosphatidylglycerol (dihexadecanoyl, n-C16:0) <-> cardiolipin (tetrahexadecanoyl, n-C16:0) + Glycerol in the cytoplasm. palmitoyl-cardiolipin synthase (EC 2.7.8.-), encoded by LPP74_RS08675 or LPP74_RS01545.
- 2 Phosphatidylglycerol (dioctadecanoyl, n-C18:0) <-> cardiolipin (tetraoctadecanoyl, n-C18:0) + Glycerol in the cytoplasm. stearoyl-cardiolipin synthase (EC 2.7.8.-), encoded by LPP74_RS01545 or LPP74_RS08675.
- 2 Phosphatidylglycerol (12-methyl-tetradecanoyl, anteiso-C15) <-> cardiolipin (12-methyl-tetradecanoyl, anteiso-C15) + Glycerol in the cytoplasm. anteisopentadecanoyl-cardiolipin synthase (EC 2.7.8.-), encoded by LPP74_RS08675 or LPP74_RS01545.
- 2 Phosphatidylglycerol (14-methyl-hexadecanoyl, anteiso-C17) <-> cardiolipin (14-methyl-hexadecanoyl, anteiso-C17) + Glycerol in the cytoplasm. anteisoheptadecanoyl-cardiolipin synthase (EC 2.7.8.-), encoded by LPP74_RS01545 or LPP74_RS08675.
- 2 Phosphatidylglycerol (12-methyltridecanoyl, iso-C14) <-> cardiolipin (12-methyl-tridecanoyl, iso-C14) + Glycerol in the cytoplasm. isotetradecanoyl-cardiolipin synthase (EC 2.7.8.-), encoded by LPP74_RS01545 or LPP74_RS08675.
- 2 Phosphatidylglycerol (13-methyltetradecanoyl, iso-C15) <-> cardiolipin (13-methyl-tetradecanoyl, iso-C15) + Glycerol in the cytoplasm. isopentadecanoyl-cardiolipin synthase (EC 2.7.8.-), encoded by LPP74_RS01545 or LPP74_RS08675.
- 2 Phosphatidylglycerol (14-methylpentadecanoyl, iso-C16) <-> cardiolipin (14-methyl-pentadecanoyl, iso-C16) + Glycerol in the cytoplasm. isohexadecanoyl-cardiolipin synthase (EC 2.7.8.-), encoded by LPP74_RS01545 or LPP74_RS08675.
- 2 Phosphatidylglycerol (15-methyl-hexadecanoyl, iso-C17) <-> cardiolipin (15-methyl-hexadecanoyl, iso-C17) + Glycerol in the cytoplasm. isoheptadecanoyl-cardiolipin synthase (EC 2.7.8.-), encoded by LPP74_RS01545 or LPP74_RS08675.
- Glycerol + NAD+ -> glycerone + H+ + NADH in the cytoplasm. Glycerol dehydrogenase (EC 1.1.1.6), encoded by WP_003581628.1 or LPP74_RS08140 or LPP74_RS08140 or WP_003581628.1.
- ATP + glycerone -> ADP + Dihydroxyacetone phosphate + H+ in the cytoplasm. dihydroxyacetone kinase (EC 2.7.1.29), encoded by LPP74_RS06220 or LPP74_RS06225.
- Glycerol 3-phosphate + NAD+ <-> Dihydroxyacetone phosphate + H+ + NADH in the cytoplasm. Glycerol-3-Phosphate Dehydrogenase (NAD) (EC 1.1.1.94), encoded by LPP74_RS11380 or LPP74_RS11380.
- Acyl coenzyme A + Dihydroxyacetone phosphate <-> 1-acylglycerone 3-phosphate(2-) + CoA + H+ in the cytoplasm. Acyl-CoA:glycerone-phosphate O-acyltransferase, encoded by LPP74_RS06680 or WP_003573694.1.
- ATP + Glycerol -> ADP + Glycerol 3-phosphate + H+ in the cytoplasm. Glycerol Kinase (EC 2.7.1.30), encoded by LPP74_RS14025 or WP_003569146.1 or WP_003581235.1 or LPP74_RS12110.
- Dodecanoyl-ACP (n-C12:0ACP) + Glycerol 3-phosphate -> 1-acyl-sn-glycerol 3-phosphate(2-) + acyl carrier protein in the cytoplasm. glycerol-3-phosphate acyltransferase (C12:0) (EC 2.3.1.15), encoded by WP_003565428.1 or (LPP74_RS01945 and LPP74_RS01620).
- 1-acyl-sn-glycerol 3-phosphate(2-) + Dodecanoyl-ACP (n-C12:0ACP) -> acyl carrier protein + 1,2-didodecanoyl-sn-glycerol 3-phosphate in the cytoplasm. 1-tetradecanoyl-sn-glycerol 3-phosphate O-acyltransferase (n-C12:0) (EC 2.3.1.51), encoded by LPP74_RS02845 or WP_003564418.1 or WP_003569724.1 or WP_003575293.1.
- CTP + H+ + 1,2-didodecanoyl-sn-glycerol 3-phosphate -> CDP-1,2-didodecanoylglycerol + Diphosphate in the cytoplasm. CDP-diacylglycerol synthetase (n-C12:0) (EC 2.7.7.41), encoded by LPP74_RS03685 or WP_003565800.1.
- CDP-1,2-didodecanoylglycerol + Glycerol 3-phosphate -> CMP + H+ + Phosphatidylglycerophosphate (didodecanoyl, n-C12:0) in the cytoplasm. Phosphatidylglycerol synthase (n-C12:0) (EC 2.7.8.5), encoded by WP_003569518.1 or LPP74_RS11260.
- H2O + Phosphatidylglycerophosphate (didodecanoyl, n-C12:0) -> Phosphatidylglycerol (didodecanoyl, n-C12:0) + phosphate in the cytoplasm. phosphatidylglycerol phosphate phosphatase (n-C14:0) (EC 3.1.3.27), encoded by WP_003566812.1.
- Glycerol 3-phosphate + Myristoyl-ACP (n-C14:0ACP) -> 1-tetradecanoyl-sn-glycerol 3-phosphate + acyl carrier protein in the cytoplasm. glycerol-3-phosphate acyltransferase (C14:0) (EC 2.3.1.15), encoded by WP_003565428.1 or (LPP74_RS01620 and LPP74_RS01945).
- 1-tetradecanoyl-sn-glycerol 3-phosphate + Myristoyl-ACP (n-C14:0ACP) -> acyl carrier protein + 1,2-ditetradecanoyl-sn-glycerol 3-phosphate in the cytoplasm. 1-tetradecanoyl-sn-glycerol 3-phosphate O-acyltransferase (n-C14:0) (EC 2.3.1.51), encoded by WP_003575293.1 or WP_003569724.1 or LPP74_RS02845 or WP_003564418.1.
- Glycerol 3-phosphate + cis-tetradec-7-enoyl-[acyl-carrier protein] (n-C14:1) -> 1-tetradec-7-enoyl-sn-glycerol 3-phosphate + acyl carrier protein in the cytoplasm. glycerol-3-phosphate acyltransferase (C14:1) (EC 2.3.1.15), encoded by WP_003565428.1 or (LPP74_RS01945 and LPP74_RS01620).
- 1-tetradec-7-enoyl-sn-glycerol 3-phosphate + cis-tetradec-7-enoyl-[acyl-carrier protein] (n-C14:1) -> acyl carrier protein + 1,2-ditetradec-7-enoyl-sn-glycerol 3-phosphate in the cytoplasm. 1-tetradec-7-enoyl-sn-glycerol 3-phosphate O-acyltransferase (n-C14:1) (EC 2.3.1.51), encoded by WP_003575293.1 or WP_003569724.1 or LPP74_RS02845 or WP_003564418.1.
- CTP + H+ + 1,2-ditetradec-7-enoyl-sn-glycerol 3-phosphate -> CDP-1,2-ditetradec-7-enoylglycerol + Diphosphate in the cytoplasm. CDP-diacylglycerol synthetase (n-C14:1) (EC 2.7.7.41), encoded by LPP74_RS03685 or WP_003565800.1.
- CDP-1,2-ditetradec-7-enoylglycerol + Glycerol 3-phosphate -> CMP + H+ + Phosphatidylglycerophosphate (ditetradec-7-enoyl, n-C14:1) in the cytoplasm. Phosphatidylglycerol synthase (n-C14:1) (EC 2.7.8.5), encoded by LPP74_RS11260 or WP_003569518.1.
- H2O + Phosphatidylglycerophosphate (ditetradec-7-enoyl, n-C14:1) -> Phosphatidylglycerol (ditetradec-7-enoyl, n-C14:1) + phosphate in the cytoplasm. phosphatidylglycerol phosphate phosphatase (n-C14:1) (EC 3.1.3.27), encoded by WP_003566812.1.
- Glycerol 3-phosphate + Palmitoyl-ACP (n-C16:0ACP) -> 1-hexadecanoyl-sn-glycerol 3-phosphate + acyl carrier protein in the cytoplasm. glycerol-3-phosphate acyltransferase (C16:0) (EC 2.3.1.15), encoded by WP_003565428.1 or (LPP74_RS01945 and LPP74_RS01620).
- 1-hexadecanoyl-sn-glycerol 3-phosphate + Palmitoyl-CoA (n-C16:0CoA) -> CoA + 1,2-dihexadecanoyl-sn-glycerol 3-phosphate in the cytoplasm. palmitoyl-1-acylglycerol-3-phosphate O-acyltransferase (EC 2.3.1.51), encoded by WP_003575293.1 or WP_003569724.1 or WP_003564418.1 or LPP74_RS02845.
- CTP + H+ + 1,2-dihexadecanoyl-sn-glycerol 3-phosphate -> CDP-1,2-dihexadecanoylglycerol + Diphosphate in the cytoplasm. CDP-diacylglycerol synthetase (n-C16:0) (EC 2.7.7.41), encoded by WP_003565800.1 or LPP74_RS03685.
- CDP-1,2-dihexadecanoylglycerol + Glycerol 3-phosphate -> CMP + H+ + Phosphatidylglycerophosphate (dihexadecanoyl, n-C16:0) in the cytoplasm. Phosphatidylglycerol synthase (n-C16:0) (EC 2.7.8.5), encoded by WP_003569518.1 or LPP74_RS11260.
- H2O + Phosphatidylglycerophosphate (dihexadecanoyl, n-C16:0) -> Phosphatidylglycerol (dihexadecanoyl, n-C16:0) + phosphate in the cytoplasm. phosphatidylglycerol phosphate phosphatase (n-C16:0) (EC 3.1.3.27), encoded by WP_003566812.1.
- 1-hexadecanoyl-sn-glycerol 3-phosphate + Palmitoyl-ACP (n-C16:0ACP) -> acyl carrier protein + 1,2-dihexadecanoyl-sn-glycerol 3-phosphate in the cytoplasm. 1-hexadecanoyl-sn-glycerol 3-phosphate O-acyltransferase (n-C16:0) (EC 2.3.1.51), encoded by WP_003564418.1 or LPP74_RS02845 or WP_003575293.1 or WP_003569724.1.
- Glycerol 3-phosphate + cis-hexadec-9-enoyl-[acyl-carrier protein] (n-C16:1) -> 1-hexadec-9-enoyl-sn-glycerol 3-phosphate + acyl carrier protein in the cytoplasm. glycerol-3-phosphate acyltransferase (C16:1) (EC 2.3.1.15), encoded by WP_003565428.1 or (LPP74_RS01945 and LPP74_RS01620).
- 1-hexadec-9-enoyl-sn-glycerol 3-phosphate + cis-hexadec-9-enoyl-[acyl-carrier protein] (n-C16:1) -> acyl carrier protein + 1,2-dihexadec-9-enoyl-sn-glycerol 3-phosphate in the cytoplasm. 1-hexadec-7-enoyl-sn-glycerol 3-phosphate O-acyltransferase (n-C16:1) (EC 2.3.1.51), encoded by WP_003569724.1 or WP_003575293.1 or LPP74_RS02845 or WP_003564418.1.
- CTP + H+ + 1,2-dihexadec-9-enoyl-sn-glycerol 3-phosphate -> CDP-1,2-dihexadec-9-enoylglycerol + Diphosphate in the cytoplasm. CDP-diacylglycerol synthetase (n-C16:1) (EC 2.7.7.41), encoded by LPP74_RS03685 or WP_003565800.1.
- CDP-1,2-dihexadec-9-enoylglycerol + Glycerol 3-phosphate -> CMP + H+ + Phosphatidylglycerophosphate (dihexadec-9-enoyl, n-C16:1) in the cytoplasm. Phosphatidylglycerol synthase (n-C16:1) (EC 2.7.8.5), encoded by LPP74_RS11260 or WP_003569518.1.
- H2O + Phosphatidylglycerophosphate (dihexadec-9-enoyl, n-C16:1) -> Phosphatidylglycerol (dihexadec-9-enoyl, n-C16:1) + phosphate in the cytoplasm. phosphatidylglycerol phosphate phosphatase (n-C16:1) (EC 3.1.3.27), encoded by WP_003566812.1.
- Glycerol 3-phosphate + Octadecanoyl-ACP (n-C18:0ACP) -> 1-octadecanoyl-sn-glycerol 3-phosphate + acyl carrier protein in the cytoplasm. glycerol-3-phosphate acyltransferase (C18:0) (EC 2.3.1.15), encoded by WP_003565428.1 or (LPP74_RS01620 and LPP74_RS01945).
- 1-octadecanoyl-sn-glycerol 3-phosphate + Stearoyl-CoA (n-C18:0CoA) -> CoA + 1,2-dioctadecanoyl-sn-glycerol 3-phosphate in the cytoplasm. stearoyl-1-acylglycerol-3-phosphate O-acyltransferase (EC 2.3.1.51), encoded by WP_003564418.1 or LPP74_RS02845 or WP_003569724.1 or WP_003575293.1.
- CTP + H+ + 1,2-dioctadecanoyl-sn-glycerol 3-phosphate -> CDP-1,2-dioctadecanoylglycerol + Diphosphate in the cytoplasm. CDP-diacylglycerol synthetase (n-C18:0) (EC 2.7.7.41), encoded by LPP74_RS03685 or WP_003565800.1.
- CDP-1,2-dioctadecanoylglycerol + Glycerol 3-phosphate -> CMP + H+ + Phosphatidylglycerophosphate (dioctadecanoyl, n-C18:0) in the cytoplasm. Phosphatidylglycerol synthase (n-C18:0) (EC 2.7.8.5), encoded by WP_003569518.1 or LPP74_RS11260.
- H2O + Phosphatidylglycerophosphate (dioctadecanoyl, n-C18:0) -> Phosphatidylglycerol (dioctadecanoyl, n-C18:0) + phosphate in the cytoplasm. phosphatidylglycerol phosphate phosphatase (n-C18:0) (EC 3.1.3.27), encoded by WP_003566812.1.
- CDP-1,2-dioctadecanoylglycerol + L-serine -> CMP + H+ + phosphatidylserine (dioctadecanoyl, n-C18:0) in the cytoplasm. Phosphatidylserine syntase (n-C18:0) (EC 2.7.8.8), no gene assigned.
- H+ + phosphatidylserine (dioctadecanoyl, n-C18:0) -> CO2 + phosphatidylethanolamine (dioctadecanoyl, n-C18:0) in the cytoplasm. Phosphatidylserine decarboxylase (n-C18:0) (EC 4.1.1.65), no gene assigned.
- 1-octadecanoyl-sn-glycerol 3-phosphate + Octadecanoyl-ACP (n-C18:0ACP) -> acyl carrier protein + 1,2-dioctadecanoyl-sn-glycerol 3-phosphate in the cytoplasm. 1-octadecanoyl-sn-glycerol 3-phosphate O-acyltransferase (n-C18:0) (EC 2.3.1.51), encoded by WP_003569724.1 or WP_003575293.1 or LPP74_RS02845 or WP_003564418.1.
- Glycerol 3-phosphate + cis-octadec-11-enoyl-[acyl-carrier protein] (n-C18:1) -> 1-octadec-11-enoyl-sn-glycerol 3-phosphate + acyl carrier protein in the cytoplasm. glycerol-3-phosphate acyltransferase (C18:1) (EC 2.3.1.15), encoded by WP_003565428.1 or (LPP74_RS01945 and LPP74_RS01620).
- 1-octadec-11-enoyl-sn-glycerol 3-phosphate + cis-octadec-11-enoyl-[acyl-carrier protein] (n-C18:1) -> acyl carrier protein + 1,2-dioctadec-11-enoyl-sn-glycerol 3-phosphate in the cytoplasm. 1-octadec-7-enoyl-sn-glycerol 3-phosphate O-acyltransferase (n-C18:1) (EC 2.3.1.51), encoded by WP_003564418.1 or LPP74_RS02845 or WP_003575293.1 or WP_003569724.1.
- CTP + H+ + 1,2-dioctadec-11-enoyl-sn-glycerol 3-phosphate -> CDP-1,2-dioctadec-11-enoylglycerol + Diphosphate in the cytoplasm. CDP-diacylglycerol synthetase (n-C18:1) (EC 2.7.7.41), encoded by LPP74_RS03685 or WP_003565800.1.
- CDP-1,2-dioctadec-11-enoylglycerol + Glycerol 3-phosphate -> CMP + H+ + Phosphatidylglycerophosphate (dioctadec-11-enoyl, n-C18:1) in the cytoplasm. Phosphatidylglycerol synthase (n-C18:1) (EC 2.7.8.5), encoded by WP_003569518.1 or LPP74_RS11260.
- H2O + Phosphatidylglycerophosphate (dioctadec-11-enoyl, n-C18:1) -> Phosphatidylglycerol (dioctadec-11-enoyl, n-C18:1) + phosphate in the cytoplasm. phosphatidylglycerol phosphate phosphatase (n-C18:1) (EC 3.1.3.27), encoded by WP_003566812.1.
- fa4coa,Anteiso-C15:0 CoA Anteisopentadecanoyl-CoA + Glycerol 3-phosphate + H+ -> 1-anteisopentadecanoyl-sn-glycerol 3-phosphate (12-methyl-tetradecanoyl, anteiso-C15) + CoA in the cytoplasm. anteisopentadecanoyl-glycerol-3-phosphate O-acyltransferase (EC 2.3.1.15), encoded by WP_003565428.1 or (LPP74_RS01945 and LPP74_RS01620).
- 1-anteisopentadecanoyl-sn-glycerol 3-phosphate (12-methyl-tetradecanoyl, anteiso-C15) + fa4coa,Anteiso-C15:0 CoA Anteisopentadecanoyl-CoA -> CoA + H+ + 1,2-dianteisopentadecanoyl-sn-glycerol 3-phosphate (12-methyl-tetradecanoyl, anteiso-C15) in the cytoplasm. anteisopentadecanoyl-1-acylglycerol-3-phosphate O-acyltransferase (EC 2.3.1.51), encoded by WP_003575293.1 or WP_003569724.1 or WP_003564418.1 or LPP74_RS02845.
- CTP + H+ + 1,2-dianteisopentadecanoyl-sn-glycerol 3-phosphate (12-methyl-tetradecanoyl, anteiso-C15) -> CDP-1,2-dianteisopentadecanoylglycerol (12-methyl-tetradecanoyl, anteiso-C15) + Diphosphate in the cytoplasm. anteisopentadecanoyl-phosphatidate cytidylyltransferase (EC 2.7.7.41), encoded by WP_003565800.1 or LPP74_RS03685.
- CDP-1,2-dianteisopentadecanoylglycerol (12-methyl-tetradecanoyl, anteiso-C15) + Glycerol 3-phosphate -> CMP + H+ + Phosphatidylglycerophosphate (12-methyl-tetradecanoyl, anteiso-C15) in the cytoplasm. anteisopentadecanoyl-CDPdiacylglycerolsn-glycerol-3-phosphate 3-phosphatidyltransferase (EC 2.7.8.5), encoded by WP_003569518.1 or LPP74_RS11260.
- H2O + Phosphatidylglycerophosphate (12-methyl-tetradecanoyl, anteiso-C15) -> Phosphatidylglycerol (12-methyl-tetradecanoyl, anteiso-C15) + phosphate in the cytoplasm. anteisopentadecanoyl-Phosphatidylglycerophosphate phosphohydrolase (EC 3.1.3.27), encoded by WP_003566812.1.
- fa12coa,Anteiso-C17:0 CoA Anteisoheptadecanoyl-CoA + Glycerol 3-phosphate -> 1-anteisoheptadecanoyl-sn-glycerol 3-phosphate (14-methyl-hexadecanoyl, anteiso-C17) + CoA in the cytoplasm. anteisoheptadecanoyl-glycerol-3-phosphate O-acyltransferase (EC 2.3.1.15), encoded by WP_003565428.1 or (LPP74_RS01620 and LPP74_RS01945).
- 1-anteisoheptadecanoyl-sn-glycerol 3-phosphate (14-methyl-hexadecanoyl, anteiso-C17) + fa12coa,Anteiso-C17:0 CoA Anteisoheptadecanoyl-CoA -> CoA + 1,2-dianteisoheptadecanoyl-sn-glycerol 3-phosphate (14-methyl-hexadecanoyl, anteiso-C17) in the cytoplasm. anteisoheptadecanoyl-1-acylglycerol-3-phosphate O-acyltransferase (EC 2.3.1.51), encoded by LPP74_RS02845 or WP_003564418.1 or WP_003575293.1 or WP_003569724.1.
- CTP + H+ + 1,2-dianteisoheptadecanoyl-sn-glycerol 3-phosphate (14-methyl-hexadecanoyl, anteiso-C17) -> CDP-1,2-dianteisoheptadecanoylglycerol (14-methyl-hexadecanoyl, anteiso-C17) + Diphosphate in the cytoplasm. anteisoheptadecanoyl-phosphatidate cytidylyltransferase (EC 2.7.7.41), encoded by LPP74_RS03685 or WP_003565800.1.
- CDP-1,2-dianteisoheptadecanoylglycerol (14-methyl-hexadecanoyl, anteiso-C17) + Glycerol 3-phosphate -> CMP + H+ + Phosphatidylglycerophosphate (14-methyl-hexadecanoyl, anteiso-C17) in the cytoplasm. anteisoheptadecanoyl-CDPdiacylglycerolsn-glycerol-3-phosphate 3-phosphatidyltransferase (EC 2.7.8.5), encoded by LPP74_RS11260 or WP_003569518.1.
- H2O + Phosphatidylglycerophosphate (14-methyl-hexadecanoyl, anteiso-C17) -> Phosphatidylglycerol (14-methyl-hexadecanoyl, anteiso-C17) + phosphate in the cytoplasm. anteisoheptadecanoyl-Phosphatidylglycerophosphate phosphohydrolase (EC 3.1.3.27), encoded by WP_003566812.1.
- CDP-1,2-dianteisoheptadecanoylglycerol (14-methyl-hexadecanoyl, anteiso-C17) + L-serine -> CMP + H+ + Phosphatidylserine (14-methyl-hexadecanoyl, anteiso-C17) in the cytoplasm. anteisoheptadecanoyl-CDPdiacylglycerol-serine O-phosphatidyltransferase (EC 2.7.8.8), no gene assigned.
- H+ + Phosphatidylserine (14-methyl-hexadecanoyl, anteiso-C17) -> CO2 + Phosphatidylethanolamine (14-methyl-hexadecanoyl, anteiso-C17) in the cytoplasm. anteisoheptadecanoyl-phosphatidylserine decarboxylase (EC 4.1.1.65), no gene assigned.
- Glycerol 3-phosphate + H+ + fa1coa,Iso-C14:0 CoA Isotetradecanoyl-CoA -> 1-isotetradecanoyl-sn-glycerol 3-phosphate (12-methyl-tridecanoyl, iso-C14) + CoA in the cytoplasm. isotetradecanoyl-glycerol-3-phosphate O-acyltransferase (EC 2.3.1.15), encoded by WP_003565428.1 or (LPP74_RS01620 and LPP74_RS01945).
- 1-isotetradecanoyl-sn-glycerol 3-phosphate (12-methyl-tridecanoyl, iso-C14) + fa1coa,Iso-C14:0 CoA Isotetradecanoyl-CoA -> CoA + H+ + 1,2-diisotetradecanoyl-sn-glycerol 3-phosphate (12-methyl-tridecanoyl, iso-C14) in the cytoplasm. isotetradecanoyl-1-acylglycerol-3-phosphate O-acyltransferase (EC 2.3.1.51), encoded by WP_003564418.1 or LPP74_RS02845 or WP_003575293.1 or WP_003569724.1.
- CTP + H+ + 1,2-diisotetradecanoyl-sn-glycerol 3-phosphate (12-methyl-tridecanoyl, iso-C14) -> CDP-1,2-diisotetradecanoylglycerol (12-methyl-tridecanoyl, iso-C14) + Diphosphate in the cytoplasm. isotetradecanoyl-phosphatidate cytidylyltransferase (EC 2.7.7.41), encoded by WP_003565800.1 or LPP74_RS03685.
- CDP-1,2-diisotetradecanoylglycerol (12-methyl-tridecanoyl, iso-C14) + Glycerol 3-phosphate -> CMP + H+ + Phosphatidylglycerophosphate (12-methyltridecanoyl, iso-C14) in the cytoplasm. isotetradecanoyl-CDPdiacylglycerolsn-glycerol-3-phosphate 3-phosphatidyltransferase (EC 2.7.8.5), encoded by LPP74_RS11260 or WP_003569518.1.
- H2O + Phosphatidylglycerophosphate (12-methyltridecanoyl, iso-C14) -> Phosphatidylglycerol (12-methyltridecanoyl, iso-C14) + phosphate in the cytoplasm. isotetradecanoyl-Phosphatidylglycerophosphate phosphohydrolase (EC 3.1.3.27), encoded by WP_003566812.1.
- Glycerol 3-phosphate + H+ + fa3coa,Iso-C15:0 CoA Isopentadecanoyl-CoA -> 1-isopentadecanoyl-sn-glycerol 3-phosphate (13-methyl-tetradecanoyl, iso-C15) + CoA in the cytoplasm. isopentadecanoyl-glycerol-3-phosphate O-acyltransferase (EC 2.3.1.15), encoded by WP_003565428.1 or (LPP74_RS01620 and LPP74_RS01945).
- 1-isopentadecanoyl-sn-glycerol 3-phosphate (13-methyl-tetradecanoyl, iso-C15) + fa3coa,Iso-C15:0 CoA Isopentadecanoyl-CoA -> CoA + H+ + 1,2-diisopentadecanoyl-sn-glycerol 3-phosphate (13-methyl-tetradecanoyl, iso-C15) in the cytoplasm. isopentadecanoyl-1-acylglycerol-3-phosphate O-acyltransferase (EC 2.3.1.51), encoded by WP_003575293.1 or WP_003569724.1 or WP_003564418.1 or LPP74_RS02845.
- CTP + H+ + 1,2-diisopentadecanoyl-sn-glycerol 3-phosphate (13-methyl-tetradecanoyl, iso-C15) -> CDP-1,2-diisopentadecanoylglycerol (13-methyl-tetradecanoyl, iso-C15) + Diphosphate in the cytoplasm. isopentadecanoyl-phosphatidate cytidylyltransferase (EC 2.7.7.41), encoded by LPP74_RS03685 or WP_003565800.1.
- CDP-1,2-diisopentadecanoylglycerol (13-methyl-tetradecanoyl, iso-C15) + Glycerol 3-phosphate -> CMP + H+ + Phosphatidylglycerophosphate (13-methyltetradecanoyl, iso-C15) in the cytoplasm. isopentadecanoyl-CDPdiacylglycerolsn-glycerol-3-phosphate 3-phosphatidyltransferase (EC 2.7.8.5), encoded by WP_003569518.1 or LPP74_RS11260.
- H2O + Phosphatidylglycerophosphate (13-methyltetradecanoyl, iso-C15) -> Phosphatidylglycerol (13-methyltetradecanoyl, iso-C15) + phosphate in the cytoplasm. isopentadecanoyl-Phosphatidylglycerophosphate phosphohydrolase (EC 3.1.3.27), encoded by WP_003566812.1.
- Glycerol 3-phosphate + H+ + fa6coa,Iso-C16:0 CoA Isohexadecanoyl-CoA -> 1-isohexadecanoyl-sn-glycerol 3-phosphate (14-methyl-pentadecanoyl, iso-C16) + CoA in the cytoplasm. isohexadecanoyl-glycerol-3-phosphate O-acyltransferase (EC 2.3.1.15), encoded by WP_003565428.1 or (LPP74_RS01945 and LPP74_RS01620).
- 1-isohexadecanoyl-sn-glycerol 3-phosphate (14-methyl-pentadecanoyl, iso-C16) + fa6coa,Iso-C16:0 CoA Isohexadecanoyl-CoA -> CoA + H+ + 1,2-diisohexadecanoyl-sn-glycerol 3-phosphate (14-methyl-pentadecanoyl, iso-C16) in the cytoplasm. isohexadecanoyl-1-acylglycerol-3-phosphate O-acyltransferase (EC 2.3.1.51), encoded by LPP74_RS02845 or WP_003564418.1 or WP_003569724.1 or WP_003575293.1.
- CTP + H+ + 1,2-diisohexadecanoyl-sn-glycerol 3-phosphate (14-methyl-pentadecanoyl, iso-C16) -> CDP-1,2-diisohexadecanoylglycerol (14-methyl-pentadecanoyl, iso-C16) + Diphosphate in the cytoplasm. isohexadecanoyl-phosphatidate cytidylyltransferase (EC 2.7.7.41), encoded by WP_003565800.1 or LPP74_RS03685.
- CDP-1,2-diisohexadecanoylglycerol (14-methyl-pentadecanoyl, iso-C16) + Glycerol 3-phosphate -> CMP + H+ + Phosphatidylglycerophosphate (14-methylpentadecanoyl, iso-C16) in the cytoplasm. isohexadecanoyl-CDPdiacylglycerolsn-glycerol-3-phosphate 3-phosphatidyltransferase (EC 2.7.8.5), encoded by WP_003569518.1 or LPP74_RS11260.
- H2O + Phosphatidylglycerophosphate (14-methylpentadecanoyl, iso-C16) -> Phosphatidylglycerol (14-methylpentadecanoyl, iso-C16) + phosphate in the cytoplasm. isohexadecanoyl-Phosphatidylglycerophosphate phosphohydrolase (EC 3.1.3.27), encoded by WP_003566812.1.
- Glycerol 3-phosphate + fa11coa, Iso-C17:0 CoA Isoheptadecanoyl-CoA -> 1-isoheptadecanoyl-sn-glycerol 3-phosphate (15-methyl-hexadecanoyl, iso-C17) + CoA in the cytoplasm. isoheptadecanoyl-glycerol-3-phosphate O-acyltransferase (EC 2.3.1.15), encoded by WP_003565428.1 or (LPP74_RS01945 and LPP74_RS01620).
- 1-isoheptadecanoyl-sn-glycerol 3-phosphate (15-methyl-hexadecanoyl, iso-C17) + fa11coa, Iso-C17:0 CoA Isoheptadecanoyl-CoA -> CoA + 1,2-diisoheptadecanoyl-sn-glycerol 3-phosphate (15-methyl-hexadecanoyl, iso-C17) in the cytoplasm. isoheptadecanoyl-1-acylglycerol-3-phosphate O-acyltransferase (EC 2.3.1.51), encoded by WP_003575293.1 or WP_003569724.1 or WP_003564418.1 or LPP74_RS02845.
- CTP + H+ + 1,2-diisoheptadecanoyl-sn-glycerol 3-phosphate (15-methyl-hexadecanoyl, iso-C17) -> CDP-1,2-diisoheptadecanoylglycerol (15-methyl-hexadecanoyl, iso-C17) + Diphosphate in the cytoplasm. isoheptadecanoyl-phosphatidate cytidylyltransferase (EC 2.7.7.41), encoded by WP_003565800.1 or LPP74_RS03685.
- CDP-1,2-diisoheptadecanoylglycerol (15-methyl-hexadecanoyl, iso-C17) + Glycerol 3-phosphate -> CMP + H+ + Phosphatidylglycerophosphate (15-methyl-hexadecanoyl, iso-C17) in the cytoplasm. isoheptadecanoyl-CDPdiacylglycerolsn-glycerol-3-phosphate 3-phosphatidyltransferase (EC 2.7.8.5), encoded by LPP74_RS11260 or WP_003569518.1.
- H2O + Phosphatidylglycerophosphate (15-methyl-hexadecanoyl, iso-C17) -> Phosphatidylglycerol (15-methyl-hexadecanoyl, iso-C17) + phosphate in the cytoplasm. isoheptadecanoyl-Phosphatidylglycerophosphate phosphohydrolase (EC 3.1.3.27), encoded by WP_003566812.1.
- CDP-1,2-diisoheptadecanoylglycerol (15-methyl-hexadecanoyl, iso-C17) + L-serine -> CMP + H+ + Phosphatidylserine (15-methyl-hexadecanoyl, iso-C17) in the cytoplasm. isoheptadecanoyl-CDPdiacylglycerol-serine O-phosphatidyltransferase (EC 2.7.8.8), no gene assigned.
- H+ + Phosphatidylserine (15-methyl-hexadecanoyl, iso-C17) -> CO2 + Phosphatidylethanolamine (15-methyl-hexadecanoyl, iso-C17) in the cytoplasm. isoheptadecanoyl-phosphatidylserine decarboxylase (EC 4.1.1.65), no gene assigned.
- CTP + Glycerol 3-phosphate + H+ -> CDPglycerol + Diphosphate in the cytoplasm. glycerol-3-phosphate cytidylyltransferase (EC 2.7.7.39), no gene assigned.
- Glycerol 3-phosphate + NADP+ -> Dihydroxyacetone phosphate + H+ + NADPH in the cytoplasm. glycerol-3-phosphate dehydrogenase (NADP) (EC 1.1.1.94), encoded by LPP74_RS11380 or LPP74_RS11380.
- Glycerol 3-phosphate + Ubiquinone-8 -> Dihydroxyacetone phosphate + Ubiquinol-8 in the cytoplasm. glycerol-3-phosphate dehydrogenase (ubiquinone-8) (EC 1.1.99.5), encoded by WP_003569144.1 or WP_003564226.1.
- Glycerol 3-phosphate + Menaquinone 8 -> Dihydroxyacetone phosphate + Menaquinol 8 in the cytoplasm. glycerol-3-phosphate dehydrogenase (menaquinone-8) (EC 1.1.99.5), encoded by LPP74_RS14020.
- 2-Demethylmenaquinone 8 + Glycerol 3-phosphate -> 2-Demethylmenaquinol 8 + Dihydroxyacetone phosphate in the cytoplasm. glycerol-3-phosphate dehydrogenase (demethylmenaquinone-8) (EC 1.1.99.5), encoded by LPP74_RS14020.
- FAD + Glycerol 3-phosphate -> Dihydroxyacetone phosphate + FADH2 in the cytoplasm. glycerol 3 phosphate dehydrogenase FAD (EC 1.1.5.3), encoded by LPP74_RS14020 or WP_003564226.1 or WP_003569144.1.
- Acetyl-CoA + H2O + 2,3,4,5-Tetrahydrodipicolinate <-> N Acetyl L 2 amino 6 oxopimelate + CoA in the cytoplasm. apolipoprotein N acyl transferase (EC 2.3.1.-), encoded by 1256199.3.1070.peg or 1256199.3.2600.peg.
- CTP + D-Fructose 6-phosphate <-> CDP + D-Fructose 1,6-bisphosphate + H+ in the cytoplasm. CTP:D-fructose-6-phosphate 1-phosphotransferase, encoded by LPP74_RS01370.
- 1,2-Diacyl-sn-glycerol (didodecanoyl, n-C12:0) + ATP -> ADP + H+ + 1,2-didodecanoyl-sn-glycerol 3-phosphate in the cytoplasm. diacylglycerol kinase (n-C12:0) (EC 2.7.1.107), encoded by WP_003605552.1 or WP_003565665.1 or WP_003564476.1 or LPP74_RS02700.
- 1,2-Diacyl-sn-glycerol (ditetradecanoyl, n-C14:0) + ATP -> ADP + H+ + 1,2-ditetradecanoyl-sn-glycerol 3-phosphate in the cytoplasm. diacylglycerol kinase (n-C14:0) (EC 2.7.1.107), encoded by LPP74_RS02700 or WP_003605552.1 or WP_003565665.1 or WP_003564476.1.
- 1,2-Diacyl-sn-glycerol (ditetradec-7-enoyl, n-C14:1) + ATP -> ADP + H+ + 1,2-ditetradec-7-enoyl-sn-glycerol 3-phosphate in the cytoplasm. diacylglycerol kinase (n-C14:1) (EC 2.7.1.107), encoded by LPP74_RS02700 or WP_003564476.1 or WP_003565665.1 or WP_003605552.1.
- 1,2-Diacyl-sn-glycerol (dihexadecanoyl, n-C16:0) + ATP -> ADP + H+ + 1,2-dihexadecanoyl-sn-glycerol 3-phosphate in the cytoplasm. diacylglycerol kinase (n-C16:0) (EC 2.7.1.107), encoded by WP_003605552.1 or WP_003565665.1 or WP_003564476.1 or LPP74_RS02700.
- 1,2-Diacyl-sn-glycerol (dihexadec-9-enoyl, n-C16:1) + ATP -> ADP + H+ + 1,2-dihexadec-9-enoyl-sn-glycerol 3-phosphate in the cytoplasm. diacylglycerol kinase (n-C16:1) (EC 2.7.1.107), encoded by LPP74_RS02700 or WP_003564476.1 or WP_003565665.1 or WP_003605552.1.
- 1,2-Diacyl-sn-glycerol (dioctadecanoyl, n-C18:0) + ATP -> ADP + H+ + 1,2-dioctadecanoyl-sn-glycerol 3-phosphate in the cytoplasm. diacylglycerol kinase (n-C18:0) (EC 2.7.1.107), encoded by WP_003564476.1 or WP_003565665.1 or WP_003605552.1 or LPP74_RS02700.
- 1,2-Diacyl-sn-glycerol (dioctadec-11-enoyl, n-C18:1) + ATP -> ADP + H+ + 1,2-dioctadec-11-enoyl-sn-glycerol 3-phosphate in the cytoplasm. diacylglycerol kinase (n-C18:1) (EC 2.7.1.107), encoded by WP_003565665.1 or WP_003605552.1 or WP_003564476.1 or LPP74_RS02700.
- (2-Aminoethyl)phosphonate + CTP + H+ -> CMP-2-aminoethylphosphonate + Diphosphate in the cytoplasm. Ethanolamine-Phosphate Cytidylyltransferase (EC 2.7.7.14), encoded by LPP74_RS01345.
- sn-Glycero-3-phosphocholine + H2O -> Choline + Glycerol 3-phosphate + H+ in the cytoplasm. Glycerophosphodiester Phosphodiesterase (Glycerophosphocholine) (EC 3.1.4.2, 3.1.4.46), encoded by WP_003606852.1 or LPP74_RS07205 or LPP74_RS05225 or WP_003569365.1 or WP_003581437.1 or LPP74_RS13345.
- Choline + NADP+ <-> betaine aldehyde + H+ + NADPH in the cytoplasm. Choline dehydrogenase (NADP), encoded by LPP74_RS09440 or LPP74_RS07890 or WP_003569211.1 or LPP74_RS13240.
- ATP + Choline -> ADP + choline phosphate(1-) + H+ in the cytoplasm. Choline Kinase (EC 2.7.1.32), encoded by LPP74_RS00330 or WP_003579221.1.
- sn-Glycero-3-phosphoethanolamine + H2O -> Ethanolamine + Glycerol 3-phosphate + H+ in the cytoplasm. Glycerophosphodiester phosphodiesterase (Glycerophosphoethanolamine) (EC 3.1.4.46), encoded by LPP74_RS05225 or WP_003606852.1 or LPP74_RS07205 or WP_003569365.1 or WP_003581437.1 or LPP74_RS13345.
- Glycerophosphoglycerol + H2O -> Glycerol 3-phosphate + Glycerol + H+ in the cytoplasm. Glycerophosphodiester phosphodiesterase (Glycerophosphoglycerol) (EC 3.1.4.46), encoded by LPP74_RS05225 or WP_003606852.1 or LPP74_RS07205 or WP_003581437.1 or LPP74_RS13345 or WP_003569365.1.
- 1,2-Dianteisoheptadecanoyl-sn-glycerol + ATP -> ADP + H+ + 1,2-dianteisoheptadecanoyl-sn-glycerol 3-phosphate (14-methyl-hexadecanoyl, anteiso-C17) in the cytoplasm. anteisoheptadecanoyl-Diacylglycerol kinase (EC 2.7.1.107), encoded by WP_003565665.1 or WP_003605552.1 or WP_003564476.1 or LPP74_RS02700.
- 1,2-Dianteisopentadecanoyl-sn-glycerol + ATP -> ADP + H+ + 1,2-dianteisopentadecanoyl-sn-glycerol 3-phosphate (12-methyl-tetradecanoyl, anteiso-C15) in the cytoplasm. anteisopentadecanoyl-Diacylglycerol kinase (EC 2.7.1.107), encoded by LPP74_RS02700 or WP_003565665.1 or WP_003605552.1 or WP_003564476.1.
- 1,2-Diisoheptadecanoyl-sn-glycerol + ATP -> ADP + H+ + 1,2-diisoheptadecanoyl-sn-glycerol 3-phosphate (15-methyl-hexadecanoyl, iso-C17) in the cytoplasm. isoheptadecanoyl-Diacylglycerol kinase (EC 2.7.1.107), encoded by LPP74_RS02700 or WP_003564476.1 or WP_003565665.1 or WP_003605552.1.
- 1,2-Diisohexadecanoyl-sn-glycerol + ATP -> ADP + H+ + 1,2-diisohexadecanoyl-sn-glycerol 3-phosphate (14-methyl-pentadecanoyl, iso-C16) in the cytoplasm. isohexadecanoyl-Diacylglycerol kinase (EC 2.7.1.107), encoded by WP_003564476.1 or WP_003605552.1 or WP_003565665.1 or LPP74_RS02700.
- 1,2-Diisopentadecanoyl-sn-glycerol + ATP -> ADP + H+ + 1,2-diisopentadecanoyl-sn-glycerol 3-phosphate (13-methyl-tetradecanoyl, iso-C15) in the cytoplasm. isopentadecanoyl-Diacylglycerol kinase (EC 2.7.1.107), encoded by LPP74_RS02700 or WP_003605552.1 or WP_003565665.1 or WP_003564476.1.
- 1,2-Diisotetradecanoyl-sn-glycerol + ATP -> ADP + H+ + 1,2-diisotetradecanoyl-sn-glycerol 3-phosphate (12-methyl-tridecanoyl, iso-C14) in the cytoplasm. isotetradecanoyl-Diacylglycerol kinase (EC 2.7.1.107), encoded by WP_003564476.1 or WP_003565665.1 or WP_003605552.1 or LPP74_RS02700.
- 2-Acyl-Sn-Glycero-3-Phosphocholine <-> lysophosphatidylcholine in the cytoplasm. Lysolecithin 2,3-acylmutase, encoded by LPP74_RS07305 or LPP74_RS11390 or WP_003564385.1.
- CTP + O-phosphonatoethanaminium(1-) + H+ -> CDP-ethanolamine(1-) + Diphosphate in the cytoplasm. Phosphoethanolamine Cytidyltransferase (EC 2.7.7.14), encoded by LPP74_RS01345.
- 1-alkyl 2-acylglycerol + CDP-ethanolamine(1-) + H+ -> 1-alkyl 2-acylglycerol 3-phosphoethanolamine + CMP + H2O in the cytoplasm. Alkyl Acylglycerol Phosphoethanolamine Transferase, encoded by WP_003565157.1 or LPP74_RS08705.

Genes: LPP74_RS07655, WP_003569724.1, WP_003575293.1, WP_003564418.1, LPP74_RS02845, WP_003565157.1, LPP74_RS08705, 1256199.3.1070.peg, 1256199.3.2600.peg, LPP74_RS09440, LPP74_RS07890, WP_003569211.1, LPP74_RS13240, LPP74_RS00330, WP_003579221.1, LPP74_RS08675, LPP74_RS01545, LPP74_RS01370, WP_003605552.1, WP_003565665.1, WP_003564476.1, LPP74_RS02700, LPP74_RS03685, WP_003565800.1, LPP74_RS06220, LPP74_RS06225, LPP74_RS01345, WP_003565428.1, LPP74_RS01945, LPP74_RS01620, LPP74_RS11380, WP_003569144.1, WP_003564226.1, LPP74_RS14020, WP_003581628.1, LPP74_RS08140, LPP74_RS14025, WP_003569146.1, WP_003581235.1, LPP74_RS12110, WP_003606852.1, LPP74_RS07205, LPP74_RS05225, WP_003569365.1, WP_003581437.1, LPP74_RS13345, LPP74_RS06680, WP_003573694.1, LPP74_RS07305, LPP74_RS11390, WP_003564385.1, WP_003566812.1, WP_003569518.1, LPP74_RS11260